AGORA2 Robinsoniella nov ERR2221391: Glycolysis/gluconeogenesis
Organism: Robinsoniella nov ERR2221391
25 reactions and 34 genes.

reaction | equation | compartment | EC | gene rule | PMID
Acetyl Coenzyme A Synthetase | Acetate + ATP + CoA → Acetyl-CoA + AMP + Diphosphate | cytosol | 6.2.1.1 | - | -
alcohol dehydrogenase (ethanol) | Ethanol + NAD+ ⇌ Acetaldehyde + H+ + NADH | cytosol | 1.1.1.1, 1.1.1.71 | ERR2221391.contigs.RAST.CDS.857 or ERR2221391.contigs.RAST.CDS.2619 or ERR2221391.contigs.RAST.CDS.188 or ERR2221391.contigs.RAST.CDS.2616 or ERR2221391.contigs.RAST.CDS.2247 or ERR2221391.contigs.RAST.CDS.2136 or ERR2221391.contigs.RAST.CDS.488 | -
Thiamin diphosphate carboxylase | Acetaldehyde + Thiamine diphosphate ⇌ Hydroxy ethyl Thiamin diphosphate | cytosol | - | ERR2221391.contigs.RAST.CDS.1962 | -
Enolase | D-Glycerate 2-phosphate ⇌ H2O + Phosphoenolpyruvate | cytosol | 4.2.1.11 | ERR2221391.contigs.RAST.CDS.1275 or ERR2221391.contigs.RAST.CDS.1290 or ERR2221391.contigs.RAST.CDS.574 or ERR2221391.contigs.RAST.CDS.3091 | -
Pyruvate Kinase | ADP + H+ + Phosphoenolpyruvate → ATP + Pyruvate | cytosol | 2.7.1.40 | ERR2221391.contigs.RAST.CDS.805 | -
L-Lactate Dehydrogenase | L-lactate + NAD+ ⇌ H+ + NADH + Pyruvate | cytosol | 1.1.1.27 | ERR2221391.contigs.RAST.CDS.159 | -
Pyruvate,phosphate dikinase. | ATP + phosphate + Pyruvate → AMP + H+ + Phosphoenolpyruvate + Diphosphate | cytosol | 2.7.9.1 | ERR2221391.contigs.RAST.CDS.1808 | -
fructose-1-phosphate kinase | ATP + D-Fructose 1-phosphate → ADP + D-Fructose 1,6-bisphosphate + H+ | cytosol | 2.7.1.56 | unknown gene and ERR2221391.contigs.RAST.CDS.1806 | -
Fructose-Bisphosphate Aldolase | D-Fructose 1,6-bisphosphate ⇌ Dihydroxyacetone phosphate + Glyceraldehyde 3-phosphate | cytosol | 4.1.2.13 | ERR2221391.contigs.RAST.CDS.2631 or ERR2221391.contigs.RAST.CDS.472 or ERR2221391.contigs.RAST.CDS.1802 or ERR2221391.contigs.RAST.CDS.918 | -
Triose-Phosphate Isomerase | Dihydroxyacetone phosphate ⇌ Glyceraldehyde 3-phosphate | cytosol | 5.3.1.1 | ERR2221391.contigs.RAST.CDS.2715 | -
Glyceraldehyde-3-Phosphate Dehydrogenase | Glyceraldehyde 3-phosphate + NAD+ + phosphate ⇌ 3-Phospho-D-glyceroyl phosphate + H+ + NADH | cytosol | 1.2.1.12, 1.2.1.59 | ERR2221391.contigs.RAST.CDS.2713 | -
Acylphosphatase | 3-Phospho-D-glyceroyl phosphate + H2O → 3-Phospho-D-glycerate + H+ + phosphate | cytosol | 3.6.1.7 | ERR2221391.contigs.RAST.CDS.2646 | -
Phosphoglycerate Kinase | 3-Phospho-D-glycerate + ATP ⇌ 3-Phospho-D-glyceroyl phosphate + ADP | cytosol | 2.7.2.3 | ERR2221391.contigs.RAST.CDS.2714 | -
Phosphoglycerate Mutase | D-Glycerate 2-phosphate ⇌ 3-Phospho-D-glycerate | cytosol | 5.4.2.1, 5.4.2.11, 5.4.2.12 | ERR2221391.contigs.RAST.CDS.2718 | -
Fructose-Bisphosphatase | D-Fructose 1,6-bisphosphate + H2O → D-Fructose 6-phosphate + phosphate | cytosol | 3.1.3.11 | ERR2221391.contigs.RAST.CDS.1253 | -
beta-D-Glucose 6-phosphate ketol-isomerase | beta-D-glucose 6-phosphate ⇌ D-Fructose 6-phosphate | cytosol | 5.3.1.9 | ERR2221391.contigs.RAST.CDS.2988 | -
Phosphofructokinase | ATP + D-Fructose 6-phosphate → ADP + D-Fructose 1,6-bisphosphate + H+ | cytosol | 2.7.1.11 | ERR2221391.contigs.RAST.CDS.1928 or ERR2221391.contigs.RAST.CDS.2072 | -
Glucose-6-Phosphate Isomerase | D-Glucose 6-phosphate ⇌ D-Fructose 6-phosphate | cytosol | 5.3.1.9 | ERR2221391.contigs.RAST.CDS.2988 | -
aldose 1-epimerase (glucose), reversible | beta D-glucose ⇌ D-glucose | cytosol | 5.1.3.3 | ERR2221391.contigs.RAST.CDS.1402 | -
Hexokinase (D-Glucose:ATP) | ATP + D-glucose → ADP + D-Glucose 6-phosphate + H+ | cytosol | 2.7.1.1, 2.7.1.2 | ERR2221391.contigs.RAST.CDS.2979 | -
alpha-D-Glucose 6-phosphate ketol-isomerase | D-Glucose 6-phosphate ⇌ beta-D-glucose 6-phosphate | cytosol | 5.3.1.9 | ERR2221391.contigs.RAST.CDS.2988 | -
glucose-1-phosphate adenylyltransferase | ATP + D-Glucose 1-phosphate + H+ → ADP alpha-D-glucoside(2-) + Diphosphate | cytosol | 2.7.7.27 | (ERR2221391.contigs.RAST.CDS.1054 or ERR2221391.contigs.RAST.CDS.1053) and unknown gene | -
ATPD-glucose 6-phosphotransferase | ATP + beta D-glucose → ADP + beta-D-glucose 6-phosphate + H+ | cytosol | 2.7.1.1 | ERR2221391.contigs.RAST.CDS.2979 | -
pyruvate dehydrogenase (dihydrolipoamide dehydrogenase) | dihydrolipoamide + NAD+ → H+ + lipoamide + NADH | cytosol | 1.8.1.4 | ERR2221391.contigs.RAST.CDS.2275 | -
Phosphofructokinase | ATP + D-Tagatose 6-phosphate → ADP + H+ + D-Tagatose 1,6-biphosphate | cytosol | 2.7.1.11 | (ERR2221391.contigs.RAST.CDS.1806 and unknown gene) or (ERR2221391.contigs.RAST.CDS.2072 or ERR2221391.contigs.RAST.CDS.1928) | -